A KEGG organism pathway
Organism: Acididesulfobacillus acetoxydans (Prokaryotes > Bacteria > Clostridia > Acididesulfobacillus)
Projected from a reference pathway through KEGG orthologs, so not all of it need apply to this organism.

Reaction sequence 1
Step 1: Pyruvate => (S)-2-Acetolactate. (S)-2-Acetolactate + CO2 <=> 2 Pyruvate (R00226, EC 2.2.1.6). Catalysed by acetolactate synthase I/II/III large subunit: DEACI_2331, DEACI_2360; acetolactate synthase I/III small subunit: DEACI_2332, DEACI_2361.
Step 2: (S)-2-Acetolactate <=> 3-Hydroxy-3-methyl-2-oxobutanoic acid (R05071, EC 1.1.1.86). Catalysed by ketol-acid reductoisomerase: DEACI_2333.
Step 3: 3-Hydroxy-3-methyl-2-oxobutanoic acid => (R)-2,3-Dihydroxy-3-methylbutanoate. (R)-2,3-Dihydroxy-3-methylbutanoate + NADP+ <=> 3-Hydroxy-3-methyl-2-oxobutanoic acid + NADPH + H+ (R04440, EC 1.1.1.86). Catalysed by ketol-acid reductoisomerase: DEACI_2333.
Alternative to steps 2-3: (S)-2-Acetolactate => (R)-2,3-Dihydroxy-3-methylbutanoate. (R)-2,3-Dihydroxy-3-methylbutanoate + NADP+ <=> (S)-2-Acetolactate + NADPH + H+ (R04439, EC 1.1.1.86). Catalysed by ketol-acid reductoisomerase: DEACI_2333.
Step 4: (R)-2,3-Dihydroxy-3-methylbutanoate => 3-Methyl-2-oxobutanoic acid. (R)-2,3-Dihydroxy-3-methylbutanoate <=> 3-Methyl-2-oxobutanoic acid + H2O (R04441, EC 4.2.1.9). Catalysed by dihydroxy-acid dehydratase: DEACI_2330, DEACI_3893.
Step 5: 3-Methyl-2-oxobutanoic acid <=> L-Valine. L-Valine + 2-Oxoglutarate <=> 3-Methyl-2-oxobutanoic acid + L-Glutamate (R01214, EC 2.6.1.42). Catalysed by branched-chain amino acid aminotransferase: DEACI_2329.
Step 6: New starting compound: 2-Oxobutanoate => (S)-2-Aceto-2-hydroxybutanoate. Pyruvate + 2-Oxobutanoate <=> (S)-2-Aceto-2-hydroxybutanoate + CO2 (R08648, EC 2.2.1.6). Catalysed by acetolactate synthase I/II/III large subunit: DEACI_2331, DEACI_2360; acetolactate synthase I/III small subunit: DEACI_2332, DEACI_2361.
Step 7: (S)-2-Aceto-2-hydroxybutanoate <=> (R)-3-Hydroxy-3-methyl-2-oxopentanoate (R05069, EC 1.1.1.86). Catalysed by ketol-acid reductoisomerase: DEACI_2333.
Step 8: (R)-3-Hydroxy-3-methyl-2-oxopentanoate => (R)-2,3-Dihydroxy-3-methylpentanoate. (R)-2,3-Dihydroxy-3-methylpentanoate + NADP+ <=> (R)-3-Hydroxy-3-methyl-2-oxopentanoate + NADPH + H+ (R05068, EC 1.1.1.86). Catalysed by ketol-acid reductoisomerase: DEACI_2333.
Step 9: (R)-2,3-Dihydroxy-3-methylpentanoate => (S)-3-Methyl-2-oxopentanoic acid. (R)-2,3-Dihydroxy-3-methylpentanoate <=> (S)-3-Methyl-2-oxopentanoic acid + H2O (R05070, EC 4.2.1.9). Catalysed by dihydroxy-acid dehydratase: DEACI_2330, DEACI_3893.
Step 10: (S)-3-Methyl-2-oxopentanoic acid <=> L-Isoleucine. L-Isoleucine + 2-Oxoglutarate <=> (S)-3-Methyl-2-oxopentanoic acid + L-Glutamate (R02199, EC 2.6.1.42). Catalysed by branched-chain amino acid aminotransferase: DEACI_2329.

Reaction sequence 2
Step 1: L-Aspartate => 4-Phospho-L-aspartate. ATP + L-Aspartate <=> ADP + 4-Phospho-L-aspartate (R00480, EC 2.7.2.4). Catalysed by aspartate kinase: DEACI_2486, DEACI_2823, DEACI_3200.
Step 2: 4-Phospho-L-aspartate => L-Aspartate 4-semialdehyde. L-Aspartate 4-semialdehyde + Orthophosphate + NADP+ <=> 4-Phospho-L-aspartate + NADPH + H+ (R02291, EC 1.2.1.11). Catalysed by aspartate-semialdehyde dehydrogenase: DEACI_3201.
Step 3: L-Aspartate 4-semialdehyde => (2S,4S)-4-Hydroxy-2,3,4,5-tetrahydrodipicolinate. L-Aspartate 4-semialdehyde + Pyruvate <=> (2S,4S)-4-Hydroxy-2,3,4,5-tetrahydrodipicolinate + H2O (R10147, EC 4.3.3.7). Catalysed by 4-hydroxy-tetrahydrodipicolinate synthase: DEACI_3199.
Step 4: (2S,4S)-4-Hydroxy-2,3,4,5-tetrahydrodipicolinate => 2,3,4,5-Tetrahydrodipicolinate. 2,3,4,5-Tetrahydrodipicolinate + NAD+ + H2O <=> (2S,4S)-4-Hydroxy-2,3,4,5-tetrahydrodipicolinate + NADH + H+ (R04198, EC 1.17.1.8). Catalysed by 4-hydroxy-tetrahydrodipicolinate reductase: DEACI_0109, DEACI_3204. Alternatively: 2,3,4,5-Tetrahydrodipicolinate + NADP+ + H2O <=> (2S,4S)-4-Hydroxy-2,3,4,5-tetrahydrodipicolinate + NADPH + H+ (R04199, EC 1.17.1.8). Catalysed by 4-hydroxy-tetrahydrodipicolinate reductase: DEACI_0109, DEACI_3204.
Step 5: 2,3,4,5-Tetrahydrodipicolinate => LL-2,6-Diaminoheptanedioate. LL-2,6-Diaminoheptanedioate + 2-Oxoglutarate <=> 2,3,4,5-Tetrahydrodipicolinate + L-Glutamate + H2O (R07613, EC 2.6.1.83). Catalysed by LL-diaminopimelate aminotransferase: DEACI_0277, DEACI_1714, DEACI_3161.
Step 6: LL-2,6-Diaminoheptanedioate <=> meso-2,6-Diaminoheptanedioate (R02735, EC 5.1.1.7). Catalysed by diaminopimelate epimerase: DEACI_3659.
Step 7: meso-2,6-Diaminoheptanedioate => L-Lysine. meso-2,6-Diaminoheptanedioate <=> L-Lysine + CO2 (R00451, EC 4.1.1.20). Catalysed by diaminopimelate decarboxylase: DEACI_0393.

Reaction sequence 3
Step 1: 5-Phospho-alpha-D-ribose 1-diphosphate => 1-(5-Phospho-D-ribosyl)-ATP. 1-(5-Phospho-D-ribosyl)-ATP + Diphosphate <=> ATP + 5-Phospho-alpha-D-ribose 1-diphosphate (R01071, EC 2.4.2.17). Catalysed by ATP phosphoribosyltransferase: DEACI_3085; ATP phosphoribosyltransferase regulatory subunit: DEACI_3087.
Step 2: 1-(5-Phospho-D-ribosyl)-ATP => Phosphoribosyl-AMP. 1-(5-Phospho-D-ribosyl)-ATP + H2O <=> Phosphoribosyl-AMP + Diphosphate (R04035, EC 3.6.1.31). Catalysed by phosphoribosyl-AMP cyclohydrolase / phosphoribosyl-ATP pyrophosphohydrolase: DEACI_3078.
Step 3: Phosphoribosyl-AMP => 5-(5-Phospho-D-ribosylaminoformimino)-1-(5-phosphoribosyl)-imidazole-4-carboxamide. Phosphoribosyl-AMP + H2O <=> 5-(5-Phospho-D-ribosylaminoformimino)-1-(5-phosphoribosyl)-imidazole-4-carboxamide (R04037, EC 3.5.4.19). Catalysed by phosphoribosyl-AMP cyclohydrolase / phosphoribosyl-ATP pyrophosphohydrolase: DEACI_3078.
Step 4: 5-(5-Phospho-D-ribosylaminoformimino)-1-(5-phosphoribosyl)-imidazole-4-carboxamide <=> N-(5'-Phospho-D-1'-ribulosylformimino)-5-amino-1-(5''-phospho-D-ribosyl)-4-imidazolecarboxamide (R04640, EC 5.3.1.16). Catalysed by phosphoribosylformimino-5-aminoimidazole carboxamide ribotide isomerase: DEACI_3080.
Step 5: N-(5'-Phospho-D-1'-ribulosylformimino)-5-amino-1-(5''-phospho-D-ribosyl)-4-imidazolecarboxamide => D-erythro-1-(Imidazol-4-yl)glycerol 3-phosphate. N-(5'-Phospho-D-1'-ribulosylformimino)-5-amino-1-(5''-phospho-D-ribosyl)-4-imidazolecarboxamide + L-Glutamine <=> D-erythro-1-(Imidazol-4-yl)glycerol 3-phosphate + 1-(5'-Phosphoribosyl)-5-amino-4-imidazolecarboxamide + L-Glutamate (R04558, EC 4.3.2.10). Catalysed by imidazole glycerol-phosphate synthase subunit HisF: DEACI_3079; imidazole glycerol-phosphate synthase subunit HisH: DEACI_3081.
Step 6: D-erythro-1-(Imidazol-4-yl)glycerol 3-phosphate => 3-(Imidazol-4-yl)-2-oxopropyl phosphate. D-erythro-1-(Imidazol-4-yl)glycerol 3-phosphate <=> 3-(Imidazol-4-yl)-2-oxopropyl phosphate + H2O (R03457, EC 4.2.1.19). Catalysed by imidazoleglycerol-phosphate dehydratase: DEACI_3082.
Step 7: 3-(Imidazol-4-yl)-2-oxopropyl phosphate => L-Histidinol phosphate. L-Histidinol phosphate + 2-Oxoglutarate <=> 3-(Imidazol-4-yl)-2-oxopropyl phosphate + L-Glutamate (R03243, EC 2.6.1.9). Catalysed by histidinol-phosphate aminotransferase: DEACI_3083.
Step 8: L-Histidinol phosphate => L-Histidinol. L-Histidinol phosphate + H2O <=> L-Histidinol + Orthophosphate (R03013, EC 3.1.3.15). Catalysed by histidinol-phosphatase (PHP family): DEACI_3750.
Step 9: L-Histidinol => L-Histidinal. L-Histidinol + NAD+ <=> L-Histidinal + NADH + H+ (R03012, EC 1.1.1.23). Catalysed by histidinol dehydrogenase: DEACI_3084.
Step 10: L-Histidinal => L-Histidine. L-Histidinal + H2O + NAD+ <=> L-Histidine + NADH + H+ (R01163, EC 1.1.1.23). Catalysed by histidinol dehydrogenase: DEACI_3084.

Reaction sequence 4
Step 1: Chorismate => Anthranilate. Chorismate + Ammonia <=> Anthranilate + Pyruvate + H2O (R00985, EC 4.1.3.27). Catalysed by anthranilate synthase component I: DEACI_2718; anthranilate synthase component II: DEACI_2717. Alternatively: Chorismate + L-Glutamine <=> Anthranilate + Pyruvate + L-Glutamate (R00986, EC 4.1.3.27). Catalysed by anthranilate synthase component I: DEACI_2718; anthranilate synthase component II: DEACI_2717.
Step 2: Anthranilate => N-(5-Phospho-D-ribosyl)anthranilate. N-(5-Phospho-D-ribosyl)anthranilate + Diphosphate <=> Anthranilate + 5-Phospho-alpha-D-ribose 1-diphosphate (R01073, EC 2.4.2.18). Catalysed by anthranilate phosphoribosyltransferase: DEACI_2716.
Step 3: N-(5-Phospho-D-ribosyl)anthranilate <=> 1-(2-Carboxyphenylamino)-1-deoxy-D-ribulose 5-phosphate (R03509, EC 5.3.1.24). Catalysed by phosphoribosylanthranilate isomerase: DEACI_2743.
Step 4: 1-(2-Carboxyphenylamino)-1-deoxy-D-ribulose 5-phosphate => Indoleglycerol phosphate. 1-(2-Carboxyphenylamino)-1-deoxy-D-ribulose 5-phosphate <=> Indoleglycerol phosphate + CO2 + H2O (R03508, EC 4.1.1.48). Catalysed by indole-3-glycerol phosphate synthase: DEACI_2744.
Step 5: Indoleglycerol phosphate => L-Tryptophan. L-Serine + Indoleglycerol phosphate <=> L-Tryptophan + D-Glyceraldehyde 3-phosphate + H2O (R02722, EC 4.2.1.20). Catalysed by tryptophan synthase alpha chain: DEACI_2714; tryptophan synthase beta chain: DEACI_2715.

Reaction sequence 5
Step 1: Glycerone phosphate <=> D-Glyceraldehyde 3-phosphate. D-Glyceraldehyde 3-phosphate <=> Glycerone phosphate (R01015, EC 5.3.1.1). Catalysed by triosephosphate isomerase (TIM): DEACI_0307, DEACI_1408, DEACI_3891.
Step 2: D-Glyceraldehyde 3-phosphate <=> 3-Phospho-D-glyceroyl phosphate. D-Glyceraldehyde 3-phosphate + Orthophosphate + NAD+ <=> 3-Phospho-D-glyceroyl phosphate + NADH + H+ (R01061, EC 1.2.1.12). Catalysed by glyceraldehyde 3-phosphate dehydrogenase (phosphorylating): DEACI_2591.
Step 3: 3-Phospho-D-glyceroyl phosphate <=> 3-Phospho-D-glycerate. ATP + 3-Phospho-D-glycerate <=> ADP + 3-Phospho-D-glyceroyl phosphate (R01512, EC 2.7.2.3). Catalysed by phosphoglycerate kinase: DEACI_0308.
Step 4: 3-Phospho-D-glycerate <=> 2-Phospho-D-glycerate. 2-Phospho-D-glycerate <=> 3-Phospho-D-glycerate (R01518, EC 5.4.2.12). Catalysed by 2,3-bisphosphoglycerate-independent phosphoglycerate mutase: DEACI_0306.
Step 5: 2-Phospho-D-glycerate <=> Phosphoenolpyruvate. 2-Phospho-D-glycerate <=> Phosphoenolpyruvate + H2O (R00658, EC 4.2.1.11). Catalysed by enolase 1/2/3: DEACI_0305, DEACI_1534.
Step 6: Phosphoenolpyruvate => Pyruvate. ATP + Pyruvate <=> ADP + Phosphoenolpyruvate (R00200, EC 2.7.1.40). Catalysed by pyruvate kinase: DEACI_2592.

Reaction sequence 6
Step 1: L-Aspartate => 4-Phospho-L-aspartate. Reaction R00480 (DEACI_2486, DEACI_2823, DEACI_3200), as in step 1 of reaction sequence 2.
Step 2: 4-Phospho-L-aspartate => L-Aspartate 4-semialdehyde. Reaction R02291 (DEACI_3201), as in step 2 of reaction sequence 2.
Step 3: L-Aspartate 4-semialdehyde => L-Homoserine. L-Homoserine + NAD+ <=> L-Aspartate 4-semialdehyde + NADH + H+ (R01773, EC 1.1.1.3). Catalysed by homoserine dehydrogenase: DEACI_2328, DEACI_4103. Alternatively: L-Homoserine + NADP+ <=> L-Aspartate 4-semialdehyde + NADPH + H+ (R01775, EC 1.1.1.3). Catalysed by homoserine dehydrogenase: DEACI_2328, DEACI_4103.
Step 4: L-Homoserine => O-Phospho-L-homoserine. ATP + L-Homoserine <=> ADP + O-Phospho-L-homoserine (R01771, EC 2.7.1.39). Catalysed by homoserine kinase: DEACI_2327.
Step 5: O-Phospho-L-homoserine => L-Threonine. O-Phospho-L-homoserine + H2O <=> L-Threonine + Orthophosphate (R01466, EC 4.2.3.1). Catalysed by threonine synthase: DEACI_1727, DEACI_3815.

Reaction sequence 7
Step 1: L-Glutamate => N-Acetyl-L-glutamate. Acetyl-CoA + L-Glutamate <=> CoA + N-Acetyl-L-glutamate (R00259, EC 2.3.1.1). Catalysed by amino-acid N-acetyltransferase: DEACI_3144; glutamate N-acetyltransferase / amino-acid N-acetyltransferase: DEACI_0928.
Step 2: N-Acetyl-L-glutamate => N-Acetyl-L-glutamate 5-phosphate. ATP + N-Acetyl-L-glutamate <=> ADP + N-Acetyl-L-glutamate 5-phosphate (R02649, EC 2.7.2.8). Catalysed by acetylglutamate kinase: DEACI_0929.
Step 3: N-Acetyl-L-glutamate 5-phosphate => N-Acetyl-L-glutamate 5-semialdehyde. N-Acetyl-L-glutamate 5-semialdehyde + Orthophosphate + NADP+ <=> N-Acetyl-L-glutamate 5-phosphate + NADPH + H+ (R03443, EC 1.2.1.38). Catalysed by N-acetyl-gamma-glutamyl-phosphate reductase: DEACI_0927.
Step 4: N-Acetyl-L-glutamate 5-semialdehyde => N-Acetylornithine. N-Acetylornithine + 2-Oxoglutarate <=> N-Acetyl-L-glutamate 5-semialdehyde + L-Glutamate (R02283, EC 2.6.1.11). Catalysed by acetylornithine/N-succinyldiaminopimelate aminotransferase: DEACI_0930.
Step 5: N-Acetylornithine => L-Ornithine. N-Acetylornithine + L-Glutamate <=> L-Ornithine + N-Acetyl-L-glutamate (R02282, EC 2.3.1.35). Catalysed by glutamate N-acetyltransferase / amino-acid N-acetyltransferase: DEACI_0928.

Reaction sequence 8
Step 1: D-Fructose 6-phosphate + D-Glyceraldehyde 3-phosphate <=> D-Erythrose 4-phosphate + D-Xylulose 5-phosphate (R01067, EC 2.2.1.1). Catalysed by transketolase: DEACI_0330, DEACI_0331, DEACI_3836, DEACI_3837, DEACI_4074, DEACI_4075.
Step 2: D-Erythrose 4-phosphate + D-Fructose 6-phosphate <=> Sedoheptulose 7-phosphate + D-Glyceraldehyde 3-phosphate. Sedoheptulose 7-phosphate + D-Glyceraldehyde 3-phosphate <=> D-Erythrose 4-phosphate + D-Fructose 6-phosphate (R08575, EC 2.2.1.2). Catalysed by transaldolase: DEACI_0377.
Step 3: Sedoheptulose 7-phosphate + D-Glyceraldehyde 3-phosphate <=> D-Ribose 5-phosphate + D-Xylulose 5-phosphate (R01641, EC 2.2.1.1). Catalysed by transketolase: DEACI_0330, DEACI_0331, DEACI_3836, DEACI_3837, DEACI_4074, DEACI_4075.
Step 4: D-Xylulose 5-phosphate <=> D-Ribulose 5-phosphate. D-Ribulose 5-phosphate <=> D-Xylulose 5-phosphate (R01529, EC 5.1.3.1). Catalysed by ribulose-phosphate 3-epimerase: DEACI_3429.
Step 5: D-Ribulose 5-phosphate <=> D-Ribose 5-phosphate. D-Ribose 5-phosphate <=> D-Ribulose 5-phosphate (R01056, EC 5.3.1.6). Catalysed by ribose 5-phosphate isomerase B: DEACI_0368.

Reaction sequence 9
Step 1: L-Glutamate => L-Glutamyl 5-phosphate. ATP + L-Glutamate <=> ADP + L-Glutamyl 5-phosphate (R00239, EC 2.7.2.11). Catalysed by glutamate 5-kinase: DEACI_2338.
Step 2: L-Glutamyl 5-phosphate => L-Glutamate 5-semialdehyde. L-Glutamate 5-semialdehyde + Orthophosphate + NADP+ <=> L-Glutamyl 5-phosphate + NADPH + H+ (R03313, EC 1.2.1.41). Catalysed by glutamate-5-semialdehyde dehydrogenase: DEACI_2339.
Step 3: L-Glutamate 5-semialdehyde => (S)-1-Pyrroline-5-carboxylate. L-Glutamate 5-semialdehyde <=> (S)-1-Pyrroline-5-carboxylate + H2O (R03314). Non-enzymatic.
Step 4: (S)-1-Pyrroline-5-carboxylate => L-Proline. L-Proline + NADP+ <=> (S)-1-Pyrroline-5-carboxylate + NADPH + H+ (R01251, EC 1.5.1.2). Catalysed by pyrroline-5-carboxylate reductase: DEACI_2337.

Reaction sequence 10
Step 1: Carbamoyl phosphate + L-Ornithine => L-Citrulline. Carbamoyl phosphate + L-Ornithine <=> Orthophosphate + L-Citrulline (R01398, EC 2.1.3.3). Catalysed by ornithine carbamoyltransferase: DEACI_0934, DEACI_3810.
Step 2: L-Citrulline + L-Aspartate => N-(L-Arginino)succinate. ATP + L-Citrulline + L-Aspartate <=> AMP + Diphosphate + N-(L-Arginino)succinate (R01954, EC 6.3.4.5). Catalysed by argininosuccinate synthase: DEACI_0935.
Step 3: N-(L-Arginino)succinate => L-Arginine + Fumarate. N-(L-Arginino)succinate <=> Fumarate + L-Arginine (R01086, EC 4.3.2.1). Catalysed by argininosuccinate lyase: DEACI_0936.

Reaction sequence 11
Step 1: L-Serine => O-Acetyl-L-serine. L-Serine + Acetyl-CoA <=> O-Acetyl-L-serine + CoA (R00586, EC 2.3.1.30). Catalysed by serine O-acetyltransferase: DEACI_0720.
Step 2: O-Acetyl-L-serine + Hydrogen sulfide => L-Cysteine. O-Acetyl-L-serine + Hydrogen sulfide <=> L-Cysteine + Acetate (R00897, EC 2.5.1.47). Catalysed by cysteine synthase: DEACI_2343.

Reaction sequence 12 (genes listed for only part of it)
Step 1: L-Aspartate => 4-Phospho-L-aspartate. Reaction R00480 (DEACI_2486, DEACI_2823, DEACI_3200), as in step 1 of reaction sequence 2.
Step 2: 4-Phospho-L-aspartate => L-Aspartate 4-semialdehyde. Reaction R02291 (DEACI_3201), as in step 2 of reaction sequence 2.
Step 3: L-Aspartate 4-semialdehyde => (2S,4S)-4-Hydroxy-2,3,4,5-tetrahydrodipicolinate. Reaction R10147 (DEACI_3199), as in step 3 of reaction sequence 2.
Step 4: (2S,4S)-4-Hydroxy-2,3,4,5-tetrahydrodipicolinate => 2,3,4,5-Tetrahydrodipicolinate. Reaction R04198 (DEACI_0109, DEACI_3204), as in step 4 of reaction sequence 2. Alternatively: Reaction R04199 (DEACI_0109, DEACI_3204), as in step 4 of reaction sequence 2.
Step 5: 2,3,4,5-Tetrahydrodipicolinate => N-Succinyl-2-L-amino-6-oxoheptanedioate. Reaction R04365. No gene is listed for this step.
Step 6: N-Succinyl-2-L-amino-6-oxoheptanedioate => N-Succinyl-LL-2,6-diaminoheptanedioate. N-Succinyl-LL-2,6-diaminoheptanedioate + 2-Oxoglutarate <=> N-Succinyl-2-L-amino-6-oxoheptanedioate + L-Glutamate (R04475, EC 2.6.1.17). Catalysed by acetylornithine/N-succinyldiaminopimelate aminotransferase: DEACI_0930.
Step 7: N-Succinyl-LL-2,6-diaminoheptanedioate => LL-2,6-Diaminoheptanedioate. N-Succinyl-LL-2,6-diaminoheptanedioate + H2O <=> Succinate + LL-2,6-Diaminoheptanedioate (R02734, EC 3.5.1.18). Catalysed by succinyl-diaminopimelate desuccinylase: DEACI_2857, DEACI_3320.
Step 8: LL-2,6-Diaminoheptanedioate => meso-2,6-Diaminoheptanedioate. Reaction R02735 (DEACI_3659), as in step 6 of reaction sequence 2.
Step 9: meso-2,6-Diaminoheptanedioate => L-Lysine. Reaction R00451 (DEACI_0393), as in step 7 of reaction sequence 2.

Reaction sequence 13 (genes listed for only part of it)
Step 1: L-Aspartate => 4-Phospho-L-aspartate. Reaction R00480 (DEACI_2486, DEACI_2823, DEACI_3200), as in step 1 of reaction sequence 2.
Step 2: 4-Phospho-L-aspartate => L-Aspartate 4-semialdehyde. Reaction R02291 (DEACI_3201), as in step 2 of reaction sequence 2.
Step 3: L-Aspartate 4-semialdehyde => L-Homoserine. Reaction R01773 (DEACI_2328, DEACI_4103), as in step 3 of reaction sequence 6. Alternatively: Reaction R01775 (DEACI_2328, DEACI_4103), as in step 3 of reaction sequence 6.
Step 4: L-Homoserine => O-Succinyl-L-homoserine. Succinyl-CoA + L-Homoserine <=> CoA + O-Succinyl-L-homoserine (R01777, EC 2.3.1.46). Catalysed by homoserine O-succinyltransferase/O-acetyltransferase: DEACI_2846.
Step 5: O-Succinyl-L-homoserine => L-Cystathionine. Reaction R03260. No gene is listed for this step.
Step 6: From the product of step 3: L-Homoserine => O-Phospho-L-homoserine. Reaction R01771 (DEACI_2327), as in step 4 of reaction sequence 6.
Step 7: O-Phospho-L-homoserine => L-Cystathionine. Reaction R13363. No gene is listed for this step.
Step 8: L-Cystathionine => L-Homocysteine. L-Cystathionine + H2O <=> L-Homocysteine + Ammonia + Pyruvate (R01286, EC 4.4.1.13). Catalysed by cysteine-S-conjugate beta-lyase: DEACI_2289.
Step 9: L-Homocysteine => L-Methionine. Reaction R00946 or R04405. No gene is listed for this step.

Reaction sequence 14 (genes listed for only part of it)
Step 1: Phosphoenolpyruvate + D-Erythrose 4-phosphate => 2-Dehydro-3-deoxy-D-arabino-heptonate 7-phosphate. Phosphoenolpyruvate + D-Erythrose 4-phosphate + H2O <=> 2-Dehydro-3-deoxy-D-arabino-heptonate 7-phosphate + Orthophosphate (R01826, EC 2.5.1.54). Catalysed by 3-deoxy-7-phosphoheptulonate synthase: DEACI_2713, DEACI_4164.
Step 2: 2-Dehydro-3-deoxy-D-arabino-heptonate 7-phosphate => 3-Dehydroquinate. 2-Dehydro-3-deoxy-D-arabino-heptonate 7-phosphate <=> 3-Dehydroquinate + Orthophosphate (R03083, EC 4.2.3.4). Catalysed by 3-dehydroquinate synthase: DEACI_2255.
Step 3: 3-Dehydroquinate => 3-Dehydroshikimate. 3-Dehydroquinate <=> 3-Dehydroshikimate + H2O (R03084, EC 4.2.1.10). Catalysed by 3-dehydroquinate dehydratase I: DEACI_2269.
Step 4: 3-Dehydroshikimate => Shikimate. Reaction R02413. No gene is listed for this step.
Step 5: Shikimate => Shikimate 3-phosphate. Reaction R02412. No gene is listed for this step.
Step 6: Shikimate 3-phosphate => 5-O-(1-Carboxyvinyl)-3-phosphoshikimate. Phosphoenolpyruvate + Shikimate 3-phosphate <=> Orthophosphate + 5-O-(1-Carboxyvinyl)-3-phosphoshikimate (R03460, EC 2.5.1.19). Catalysed by 3-phosphoshikimate 1-carboxyvinyltransferase: DEACI_2711.
Step 7: 5-O-(1-Carboxyvinyl)-3-phosphoshikimate => Chorismate. 5-O-(1-Carboxyvinyl)-3-phosphoshikimate <=> Chorismate + Orthophosphate (R01714, EC 4.2.3.5). Catalysed by chorismate synthase: DEACI_2254.

Reaction sequence 15
Step 1: Chorismate <=> Prephenate (R01715, EC 5.4.99.5). Catalysed by chorismate mutase: DEACI_2719; chorismate mutase: DEACI_2696; chorismate mutase / prephenate dehydratase: DEACI_1028.
Step 2: Prephenate => Phenylpyruvate. Prephenate <=> Phenylpyruvate + H2O + CO2 (R01373, EC 4.2.1.51). Catalysed by prephenate dehydratase: DEACI_1728; chorismate mutase / prephenate dehydratase: DEACI_1028.
Step 3: Phenylpyruvate => L-Phenylalanine. L-Phenylalanine + 2-Oxoglutarate <=> Phenylpyruvate + L-Glutamate (R00694, EC 2.6.1.1, 2.6.1.9). Catalysed by histidinol-phosphate aminotransferase: DEACI_3083; aspartate aminotransferase: DEACI_2141.

Reaction sequence 16
Step 1: Chorismate => Prephenate. Reaction R01715 (DEACI_2719, DEACI_2696, DEACI_1028), as in step 1 of reaction sequence 15.
Step 2: Prephenate => 3-(4-Hydroxyphenyl)pyruvate. Prephenate + NAD+ <=> 3-(4-Hydroxyphenyl)pyruvate + CO2 + NADH + H+ (R01728, EC 1.3.1.12). Catalysed by prephenate dehydrogenase: DEACI_2712.
Step 3: 3-(4-Hydroxyphenyl)pyruvate => L-Tyrosine. L-Tyrosine + 2-Oxoglutarate <=> 3-(4-Hydroxyphenyl)pyruvate + L-Glutamate (R00734, EC 2.6.1.1, 2.6.1.9). Catalysed by histidinol-phosphate aminotransferase: DEACI_3083; aspartate aminotransferase: DEACI_2141.

Reaction sequence 17 (genes listed for only part of it)
Step 1: Pyruvate => (R)-2-Methylmalate. Reaction R07399. No gene is listed for this step.
Step 2: (R)-2-Methylmalate => 2-Methylmaleate. (R)-2-Methylmalate <=> 2-Methylmaleate + H2O (R03896, EC 4.2.1.35). Catalysed by 3-isopropylmalate/(R)-2-methylmalate dehydratase large subunit: DEACI_1784, DEACI_2334; 3-isopropylmalate/(R)-2-methylmalate dehydratase small subunit: DEACI_1785, DEACI_2335.
Step 3: 2-Methylmaleate => D-erythro-3-Methylmalate. 2-Methylmaleate + H2O <=> D-erythro-3-Methylmalate (R03898, EC 4.2.1.35). Catalysed by 3-isopropylmalate/(R)-2-methylmalate dehydratase large subunit: DEACI_1784, DEACI_2334; 3-isopropylmalate/(R)-2-methylmalate dehydratase small subunit: DEACI_1785, DEACI_2335.
Step 4: D-erythro-3-Methylmalate => 2-Oxobutanoate. 2-Oxobutanoate + CO2 + NADH + H+ <=> D-erythro-3-Methylmalate + NAD+ (R00994, EC 1.1.1.85). Catalysed by 3-isopropylmalate dehydrogenase: DEACI_1786, DEACI_2336.

Reaction sequence 18 (genes listed for only part of it)
Step 1: 3-Phospho-D-glycerate <=> 3-Phosphonooxypyruvate. 3-Phospho-D-glycerate + NAD+ <=> 3-Phosphonooxypyruvate + NADH + H+ (R01513, EC 1.1.1.95). Catalysed by D-3-phosphoglycerate dehydrogenase / 2-oxoglutarate reductase: DEACI_0272.
Step 2: 3-Phosphonooxypyruvate <=> O-Phospho-L-serine. O-Phospho-L-serine + 2-Oxoglutarate <=> 3-Phosphonooxypyruvate + L-Glutamate (R04173, EC 2.6.1.52). Catalysed by phosphoserine aminotransferase: DEACI_0273.
Step 3: O-Phospho-L-serine => L-Serine. Reaction R00582. No gene is listed for this step.

Reaction sequence 19 (genes listed for only part of it)
Step 1: D-Ribulose 5-phosphate + Formaldehyde <=> D-arabino-Hex-3-ulose 6-phosphate. Reaction R05338. No gene is listed for this step.
Step 2: D-arabino-Hex-3-ulose 6-phosphate <=> D-Fructose 6-phosphate. Reaction R05339. No gene is listed for this step.
Step 3: D-Fructose 6-phosphate <=> D-Fructose 1,6-bisphosphate. ATP + D-Fructose 6-phosphate <=> ADP + D-Fructose 1,6-bisphosphate (R00756, EC 2.7.1.11). Catalysed by 6-phosphofructokinase 1: DEACI_1909; ATP-dependent phosphofructokinase / diphosphate-dependent phosphofructokinase: DEACI_1407, DEACI_3086, DEACI_3873, DEACI_3899.
Step 4: D-Fructose 1,6-bisphosphate <=> D-Glyceraldehyde 3-phosphate. D-Fructose 1,6-bisphosphate <=> Glycerone phosphate + D-Glyceraldehyde 3-phosphate (R01068, EC 4.1.2.13). Catalysed by fructose-bisphosphate aldolase, class I: DEACI_2128; fructose-bisphosphate aldolase, class II: DEACI_0378, DEACI_1410, DEACI_3889.

Reaction sequence 20 (genes listed for only part of it)
Step 1: Oxaloacetate + Acetyl-CoA => Citrate. Reaction R00351. No gene is listed for this step.
Step 2: Citrate => Isocitrate. Citrate <=> cis-Aconitate + H2O (R01325, EC 4.2.1.3). Catalysed by aconitate hydratase: DEACI_2124. Then: Isocitrate <=> cis-Aconitate + H2O (R01900, EC 4.2.1.3). Catalysed by aconitate hydratase: DEACI_2124. Alternatively: Citrate <=> Isocitrate (R01324, EC 4.2.1.3). Catalysed by aconitate hydratase: DEACI_2124.
Step 3: Isocitrate => 2-Oxoglutarate. Isocitrate + NADP+ <=> Oxalosuccinate + NADPH + H+ (R01899, EC 1.1.1.42). Catalysed by isocitrate dehydrogenase: DEACI_0879. Then: Oxalosuccinate <=> 2-Oxoglutarate + CO2 (R00268, EC 1.1.1.42). Catalysed by isocitrate dehydrogenase: DEACI_0879. Alternatively: Isocitrate + NADP+ <=> 2-Oxoglutarate + CO2 + NADPH + H+ (R00267, EC 1.1.1.42). Catalysed by isocitrate dehydrogenase: DEACI_0879.

Further reactions
L-Threonine => 2-Oxobutanoate. L-Threonine <=> 2-Oxobutanoate + Ammonia (R00996, EC 4.3.1.19). Catalysed by threonine dehydratase: DEACI_0163.
L-Methionine => S-Adenosyl-L-methionine. Orthophosphate + Diphosphate + S-Adenosyl-L-methionine <=> ATP + L-Methionine + H2O (R00177, EC 2.5.1.6). Catalysed by S-adenosylmethionine synthetase: DEACI_3653.
L-Arginine => L-Ornithine + Urea. L-Arginine + H2O <=> L-Ornithine + Urea (R00551, EC 3.5.3.1). Catalysed by arginase: DEACI_0853.
L-Arogenate => L-Phenylalanine. L-Arogenate <=> L-Phenylalanine + H2O + CO2 (R00691, EC 4.2.1.51). Catalysed by prephenate dehydratase: DEACI_1728; chorismate mutase / prephenate dehydratase: DEACI_1028.
D-Ribose 5-phosphate => 5-Phospho-alpha-D-ribose 1-diphosphate. ATP + D-Ribose 5-phosphate <=> AMP + 5-Phospho-alpha-D-ribose 1-diphosphate (R01049, EC 2.7.6.1). Catalysed by ribose-phosphate pyrophosphokinase: DEACI_0526.
3-Methyl-2-oxobutanoic acid => alpha-Isopropylmalate. alpha-Isopropylmalate + CoA <=> Acetyl-CoA + 3-Methyl-2-oxobutanoic acid + H2O (R01213, EC 2.3.3.13). Catalysed by 2-isopropylmalate synthase: DEACI_0065, DEACI_1787, DEACI_2284.
alpha-Isopropylmalate => (2R,3S)-3-Isopropylmalate. (2R,3S)-3-Isopropylmalate <=> alpha-Isopropylmalate (R10170, EC 4.2.1.33). Catalysed by 3-isopropylmalate/(R)-2-methylmalate dehydratase large subunit: DEACI_1784, DEACI_2334; 3-isopropylmalate/(R)-2-methylmalate dehydratase small subunit: DEACI_1785, DEACI_2335.
(2R,3S)-3-Isopropylmalate => 4-Methyl-2-oxopentanoate. (2R,3S)-3-Isopropylmalate + NAD+ <=> 4-Methyl-2-oxopentanoate + CO2 + NADH + H+ (R10052, EC 1.1.1.85). Catalysed by 3-isopropylmalate dehydrogenase: DEACI_1786, DEACI_2336.
L-Aspartate <=> Oxaloacetate. L-Aspartate + 2-Oxoglutarate <=> Oxaloacetate + L-Glutamate (R00355, EC 2.6.1.1). Catalysed by aspartate aminotransferase: DEACI_2141.
L-Aspartate => L-Asparagine. ATP + L-Aspartate + L-Glutamine + H2O <=> AMP + Diphosphate + L-Asparagine + L-Glutamate (R00578, EC 6.3.5.4). Catalysed by asparagine synthase (glutamine-hydrolysing): DEACI_0041, DEACI_2460.
L-Glutamate => L-Glutamine. ATP + L-Glutamate + Ammonia <=> ADP + Orthophosphate + L-Glutamine (R00253, EC 6.3.1.2). Catalysed by glutamine synthetase: DEACI_1897, DEACI_1898.
L-Glutamine => L-Glutamate. 2 L-Glutamate + NADP+ <=> L-Glutamine + 2-Oxoglutarate + NADPH + H+ (R00114, EC 1.4.1.13). Catalysed by glutamate synthase (NADPH) small chain: DEACI_2795.
L-Threonine <=> Glycine. L-Threonine <=> Glycine + Acetaldehyde (R00751, EC 4.1.2.48). Catalysed by threonine aldolase: DEACI_3103.
Glycine <=> L-Serine. 5,10-Methylenetetrahydrofolate + Glycine + H2O <=> Tetrahydrofolate + L-Serine (R00945, EC 2.1.2.1). Catalysed by glycine hydroxymethyltransferase: DEACI_0366.
L-Serine => Pyruvate. L-Serine <=> Pyruvate + Ammonia (R00220, EC 4.3.1.17, 4.3.1.19). Catalysed by L-serine dehydratase: DEACI_3422, DEACI_3423; threonine dehydratase: DEACI_0163.
(S)-1-Pyrroline-5-carboxylate => L-Proline. L-Proline + NAD+ <=> (S)-1-Pyrroline-5-carboxylate + NADH + H+ (R01248, EC 1.5.1.2). Catalysed by pyrroline-5-carboxylate reductase: DEACI_2337.
O-Phospho-L-serine => L-Cysteine. O-Phospho-L-serine + Hydrogen sulfide <=> L-Cysteine + Orthophosphate (R07274, EC 2.5.1.47). Catalysed by cysteine synthase: DEACI_2343.
L-Histidinol => L-Histidine. L-Histidinol + 2 NAD+ + H2O <=> L-Histidine + 2 NADH + 2 H+ (R01158, EC 1.1.1.23). Catalysed by histidinol dehydrogenase: DEACI_3084.
L-Leucine <=> 4-Methyl-2-oxopentanoate. L-Leucine + 2-Oxoglutarate <=> 4-Methyl-2-oxopentanoate + L-Glutamate (R01090, EC 2.6.1.42). Catalysed by branched-chain amino acid aminotransferase: DEACI_2329.

Name of this pathway: Biosynthesis of amino acids - Acididesulfobacillus acetoxydans
KEGG pathway aacx01230
Class: Pathway map

Modules complete in this genome
Lysine biosynthesis, DAP aminotransferase pathway, aspartate => lysine (M00527)
Valine/isoleucine biosynthesis, pyruvate => valine / 2-oxobutanoate => isoleucine (M00019)
Cysteine biosynthesis, serine => cysteine (M00021)
Tryptophan biosynthesis, chorismate => tryptophan (M00023)
Histidine biosynthesis, PRPP => histidine (M00026)
Ornithine biosynthesis, glutamate => ornithine (M00028)
Glycolysis, core module involving three-carbon compounds (M00002)
PRPP biosynthesis, ribose-5P => PRPP (M00005)
Pentose phosphate pathway, non-oxidative phase, fructose-6P => ribose-5P (M00007)
Proline biosynthesis, glutamate => proline (M00015)
Threonine biosynthesis, aspartate => homoserine => threonine (M00018)
Isoleucine biosynthesis, threonine => 2-oxobutanoate => isoleucine (M00570)
Leucine biosynthesis, 2-oxoisovalerate => 2-oxoisocaproate (M00432)
Arginine biosynthesis, ornithine => arginine (M00844)
